Folate metabolism in Homo sapiens
Subsystem of blankName (saracardoso/Metabolic_Models), a genome-scale metabolic model of Homo sapiens. It holds 62 reactions and 18 genes.

1. MAR03925, EC 1.5.1.34
   dihydrobiopterin + H+ + NADH <-> NAD+ + tetrahydrobiopterin  (cytosol)
   Genes: QDPR
   Evidence: PMID 7317032

2. MAR04654, EC 1.5.1.3
   folate + NADH <-> dihydrofolate + NAD+  (cytosol)
   Genes: DHFR2 or DHFR
   Evidence: PMID 15153070, 1631094, 6882460

3. MAR04332, EC 1.5.1.3
   dihydrofolate + H+ + NADH -> NAD+ + THF  (cytosol)
   Genes: DHFR2 or DHFR
   Evidence: PMID 15153070, 1631094, 6882460 Closed in the default model.

4. MAR03972
   formaldehyde + THF -> 5,10-methylene-THF + H2O  (cytosol) Closed in the default model.

5. MAR04442, EC 1.5.1.5
   5,10-methenyl-THF + NADPH <-> 5,10-methylene-THF + NADP+  (cytosol)
   Genes: MTHFD1
   Evidence: PMID 12937168, 14597174, 15033905, 16171773, 23838, 3053686, 8218174

6. MAR04446, EC 1.5.1.20
   5,10-methylene-THF + 2 H+ + NADPH -> 5-methyl-THF + NADP+  (cytosol)
   Genes: MTHFR
   Evidence: PMID 7920641 Closed in the default model.

7. MAR04448, EC 1.5.1.20
   5,10-methylene-THF + 2 H+ + NADH -> 5-methyl-THF + NAD+  (cytosol)
   Genes: MTHFR
   Evidence: PMID 1119805, 2383427 Closed in the default model.

8. MAR08144, EC 1.5.1.5
   5,10-methenyl-THF + NADH <-> 5,10-methylene-THF + NAD+  (cytosol)
   Genes: MTHFD1

9. MAR04338, EC 3.5.4.9, 6.3.4.3
   ATP + formate + THF -> 10-formyl-THF + ADP + Pi  (cytosol)
   Genes: MTHFD1
   Evidence: PMID 12024029, 16171773, 3053686

10. MAR04336, EC 1.5.1.6
   10-formyl-THF + H2O + NADP+ -> CO2 + H+ + NADPH + THF  (cytosol)
   Genes: ALDH1L2 or ALDH1L1
   Evidence: PMID 10204077, 12065246, 2733692, 3196754 Closed in the default model.

11. MAR08108, EC 6.3.2.17
   4 ATP + 4 glutamate + THF -> 4 ADP + 4 H+ + pentaglutamyl-folate(THF) + 4 Pi  (cytosol)
   Genes: FPGS

12. MAR08109, EC 6.3.2.17
   ATP + glutamate + pentaglutamyl-folate(THF) -> ADP + H+ + hexaglutamyl-folate(THF) + Pi  (cytosol)
   Genes: FPGS

13. MAR08110, EC 6.3.2.17
   ATP + glutamate + hexaglutamyl-folate(THF) -> ADP + H+ + heptaglutamyl-folate(THF) + Pi  (cytosol)
   Genes: FPGS

14. MAR04503, EC 3.5.4.9
   10-formyl-THF + H+ <-> 5,10-methenyl-THF + H2O  (cytosol)
   Genes: MTHFD1
   Evidence: PMID 12937168, 16171773, 3053686

15. MAR03929, EC 4.3.1.4
   5,10-methenyl-THF + NH3 -> 5-formiminotetrahydrofolate + H+  (cytosol)
   Genes: FTCD
   Evidence: PMID 10673422, 10773664, 14697341, 15272307, 7050870 Closed in the default model.

16. MAR07908, EC 6.3.2.17
   10-formyl-THF + 4 ATP + 4 glutamate -> 10-formyl-THF-glu(5) + 4 ADP + 4 H+ + 4 Pi  (cytosol)
   Genes: FPGS

17. MAR07910, EC 6.3.2.17
   10-formyl-THF-glu(5) + ATP + glutamate -> 10-formyl-THF-glu(6) + ADP + H+ + Pi  (cytosol)
   Genes: FPGS

18. MAR07912, EC 6.3.2.17
   10-formyl-THF-glu(6) + ATP + glutamate -> 10-formyl-THF-glu(7) + ADP + H+ + Pi  (cytosol)
   Genes: FPGS

19. MAR04333, EC 1.5.1.3
   dihydrofolate + H+ + NADPH -> NADP+ + THF  (cytosol)
   Genes: DHFR2 or DHFR
   Evidence: PMID 15153070, 16171773, 1631094, 6882460, 962851 Closed in the default model.

20. MAR08105, EC 6.3.2.17
   4 ATP + dihydrofolate + 4 glutamate -> 4 ADP + 4 H+ + pentaglutamyl-folate(DHF) + 4 Pi  (cytosol)
   Genes: FPGS

21. MAR08106, EC 6.3.2.17
   ATP + glutamate + pentaglutamyl-folate(DHF) -> ADP + H+ + hexaglutamyl-folate(DHF) + Pi  (cytosol)
   Genes: FPGS

22. MAR08107, EC 6.3.2.17
   ATP + glutamate + hexaglutamyl-folate(DHF) -> ADP + H+ + heptaglutamyl-folate(DHF) + Pi  (cytosol)
   Genes: FPGS

23. MAR04655, EC 1.5.1.3
   folate + NADPH -> dihydrofolate + NADP+  (cytosol)
   Genes: DHFR2 or DHFR
   Evidence: PMID 15153070, 16171773, 1631094, 4396284, 6882460, 962851 Closed in the default model.

24. MAR04656, EC 1.5.1.3
   folate + NADPH -> dihydrofolate + NADP+  (mitochondria)
   Genes: DHFR2 or DHFR
   Evidence: PMID 15153070, 16171773, 1631094, 4396284, 6882460, 962851 Closed in the default model.

25. MAR04335, EC 1.5.1.3
   dihydrofolate + H+ + NADPH <-> NADP+ + THF  (mitochondria)
   Genes: DHFR2 or DHFR
   Evidence: PMID 15153070, 16171773, 1631094, 6882460, 962851

26. MAR03923, EC 1.8.1.4, 2.1.2.10
   glycine + NAD+ + THF -> 5,10-methylene-THF + CO2 + H+ + NADH + NH3  (mitochondria)
   Genes: DLD and GCSH and AMT and GLDC
   Evidence: PMID 7916605

27. MAR04340, EC 3.5.4.9, 6.3.4.3
   ATP + formate + THF -> 10-formyl-THF + ADP + Pi  (mitochondria)
   Genes: MTHFD2 or MTHFD1L or MTHFD2L
   Evidence: PMID 12024029, 16171773, 3053686 Closed in the default model.

28. MAR04505, EC 3.5.4.9
   10-formyl-THF + H+ -> 5,10-methenyl-THF + H2O  (mitochondria)
   Genes: MTHFD2 or MTHFD1L or MTHFD2L
   Evidence: PMID 12937168, 16171773, 3053686 Closed in the default model.

29. MAR04440, EC 1.5.1.15
   5,10-methenyl-THF + NADH -> 5,10-methylene-THF + NAD+  (mitochondria)
   Genes: MTHFD2 or MTHFD2L
   Evidence: PMID 12024029, 1392622, 16171773, 3258307, 8218174 Closed in the default model.

30. MAR04444, EC 1.5.1.5
   5,10-methenyl-THF + NADPH -> 5,10-methylene-THF + NADP+  (mitochondria)
   Genes: MTHFD2 or MTHFD1 or MTHFD1L
   Evidence: PMID 12937168, 14597174, 15033905, 16171773, 23838, 3053686, 8218174 Closed in the default model.

31. MAR04665, EC 2.1.2.10
   5,10-methenyl-THF + H2O -> 5-formyl-THF + H+  (mitochondria)
   Genes: DLD and GCSH and AMT and GLDC
   Evidence: PMID 7916605

32. MAR04666, EC 6.3.3.2
   5-formyl-THF + ATP -> 5,10-methenyl-THF + ADP + Pi  (mitochondria)
   Genes: MTHFS
   Evidence: PMID 12207015, 12764149, 8522195

33. MAR07909, EC 6.3.2.17
   10-formyl-THF + 4 ATP + 4 glutamate -> 10-formyl-THF-glu(5) + 4 ADP + 4 H+ + 4 Pi  (mitochondria)
   Genes: FPGS

34. MAR07911, EC 6.3.2.17
   10-formyl-THF-glu(5) + ATP + glutamate -> 10-formyl-THF-glu(6) + ADP + H+ + Pi  (mitochondria)
   Genes: FPGS

35. MAR07913, EC 6.3.2.17
   10-formyl-THF-glu(6) + ATP + glutamate -> 10-formyl-THF-glu(7) + ADP + H+ + Pi  (mitochondria)
   Genes: FPGS

36. MAR08115, EC 6.3.2.17
   4 ATP + 4 glutamate + THF -> 4 ADP + 4 H+ + pentaglutamyl-folate(THF) + 4 Pi  (mitochondria)
   Genes: FPGS

37. MAR08116, EC 6.3.2.17
   ATP + glutamate + pentaglutamyl-folate(THF) -> ADP + H+ + hexaglutamyl-folate(THF) + Pi  (mitochondria)
   Genes: FPGS

38. MAR08117, EC 6.3.2.17
   ATP + glutamate + hexaglutamyl-folate(THF) -> ADP + H+ + heptaglutamyl-folate(THF) + Pi  (mitochondria)
   Genes: FPGS

39. MAR08112, EC 6.3.2.17
   4 ATP + dihydrofolate + 4 glutamate -> 4 ADP + 4 H+ + pentaglutamyl-folate(DHF) + 4 Pi  (mitochondria)
   Genes: FPGS

40. MAR08113, EC 6.3.2.17
   ATP + glutamate + pentaglutamyl-folate(DHF) -> ADP + H+ + hexaglutamyl-folate(DHF) + Pi  (mitochondria)
   Genes: FPGS

41. MAR08114, EC 6.3.2.17
   ATP + glutamate + hexaglutamyl-folate(DHF) -> ADP + H+ + heptaglutamyl-folate(DHF) + Pi  (mitochondria)
   Genes: FPGS

42. MAR09726, EC 2.1.2.5
   5-formyl-THF + glutamate -> H+ + THF + N-formyl-L-glutamate  (cytosol)
   Genes: FTCD Closed in the default model.

43. MAR07922, EC 3.4.19.9
   10-formyl-THF-glu(7) + H2O -> 10-formyl-THF-glu(6) + glutamate  (extracellular)
   Genes: GGH

44. MAR07921, EC 3.4.19.9
   10-formyl-THF-glu(6) + H2O -> 10-formyl-THF-glu(5) + glutamate  (extracellular)
   Genes: GGH

45. MAR07920, EC 3.4.19.9
   10-formyl-THF-glu(5) + 4 H2O -> 10-formyl-THF + 4 glutamate  (extracellular)
   Genes: GGH

46. MAR07925, EC 3.4.19.9
   10-formyl-THF-glu(7) + H2O -> 10-formyl-THF-glu(6) + glutamate  (lysosome)
   Genes: GGH

47. MAR07919, EC 3.4.19.9
   10-formyl-THF-glu(6) + H2O -> 10-formyl-THF-glu(5) + glutamate  (lysosome)
   Genes: GGH

48. MAR07916, EC 3.4.19.9
   10-formyl-THF-glu(5) + 4 H2O -> 10-formyl-THF + 4 glutamate  (lysosome)
   Genes: GGH

49. MAR08139, EC 3.4.19.9
   H2O + heptaglutamyl-folate(DHF) -> glutamate + hexaglutamyl-folate(DHF)  (extracellular)
   Genes: GGH

50. MAR08135, EC 3.4.19.9
   H2O + hexaglutamyl-folate(DHF) -> glutamate + pentaglutamyl-folate(DHF)  (extracellular)
   Genes: GGH

51. MAR08129, EC 3.4.19.9
   4 H2O + pentaglutamyl-folate(DHF) -> dihydrofolate + 4 glutamate  (extracellular)
   Genes: GGH

52. MAR08140, EC 3.4.19.9
   H2O + heptaglutamyl-folate(DHF) -> glutamate + hexaglutamyl-folate(DHF)  (lysosome)
   Genes: GGH

53. MAR08136, EC 3.4.19.9
   H2O + hexaglutamyl-folate(DHF) -> glutamate + pentaglutamyl-folate(DHF)  (lysosome)
   Genes: GGH

54. MAR08130, EC 3.4.19.9
   4 H2O + pentaglutamyl-folate(DHF) -> dihydrofolate + 4 glutamate  (lysosome)
   Genes: GGH

55. MAR08141, EC 3.4.19.9
   H2O + heptaglutamyl-folate(THF) -> glutamate + hexaglutamyl-folate(THF)  (extracellular)
   Genes: GGH

56. MAR08137, EC 3.4.19.9
   H2O + hexaglutamyl-folate(THF) -> glutamate + pentaglutamyl-folate(THF)  (extracellular)
   Genes: GGH

57. MAR08132, EC 3.4.19.9
   4 H2O + pentaglutamyl-folate(THF) -> 4 glutamate + THF  (extracellular)
   Genes: GGH

58. MAR08142, EC 3.4.19.9
   H2O + heptaglutamyl-folate(THF) -> glutamate + hexaglutamyl-folate(THF)  (lysosome)
   Genes: GGH

59. MAR08138, EC 3.4.19.9
   H2O + hexaglutamyl-folate(THF) -> glutamate + pentaglutamyl-folate(THF)  (lysosome)
   Genes: GGH

60. MAR08133, EC 3.4.19.9
   4 H2O + pentaglutamyl-folate(THF) -> 4 glutamate + THF  (lysosome)
   Genes: GGH

61. MAR08143, EC 6.3.3.2
   5-formyl-THF + ATP -> 5,10-methenyl-THF + ADP + Pi  (cytosol)
   Genes: MTHFS

62. MAR08758, EC 1.5.1.6
   formate + NAD+ -> CO2 + NADH  (cytosol)
   Genes: ALDH1L2 or ALDH1L1 Closed in the default model.

Genes: DLD, GCSH, AMT, GLDC, QDPR, FTCD, DHFR2, DHFR, ALDH1L2, ALDH1L1, MTHFD1, MTHFD2, MTHFD1L, MTHFD2L, MTHFR, MTHFS, FPGS, GGH